Cardiolipin Biosynthesis CL(8:0/10:0/a-15:0/a-21:0) (SMP0226537)

Organism: Homo sapiens
Category: Metabolite Pathway / Metabolic

Reactions among these elements
1. Dihydroxyacetone phosphate + NADH => Glycerol 3-phosphate + NAD; enzyme: Glycerol-3-phosphate dehydrogenase [NAD(+)], cytoplasmic (GPD1)
2. Octanoyl-CoA + Glycerol 3-phosphate => Coenzyme A + LysoPA(8:0/0:0); enzyme: Glycerol-3-phosphate acyltransferase (GPAM)

Proteins
Glycerol-3-phosphate dehydrogenase [NAD(+)], cytoplasmic (GPD1, P21695); 1-Acyl-sn-glycerol-3-phosphate acyltransferase epsilon (AGPAT5, Q9NUQ2); Phosphatidate cytidylyltransferase 2 (CDS2, O95674); CDP-diacylglycerol--glycerol-3-phosphate 3-phosphatidyltransferase, mitochondrial (PGS1, Q32NB8); Phosphatidylglycerophosphatase and protein-tyrosine phosphatase 1 (PTPMT1, Q8WUK0); Cardiolipin synthase (CRLS1, Q9UJA2); Glycerol-3-phosphate acyltransferase

Genes in the diagram
GPAM

Metabolites
CDP-DG(a-15:0/a-21:0); Coenzyme A; Cytidine monophosphate; Cytidine triphosphate; Decanoyl-CoA; Dihydroxyacetone phosphate; Glycerol 3-phosphate; Hydrogen Ion; LysoPA(8:0/0:0); NAD; NADH; Octanoyl-CoA; PA(8:0/10:0); PG(16:0/16:0); Phosphate; Pyrophosphate; Water

Summary
Cardiolipin (CL) is an important component of the inner mitochondrial membrane where it constitutes about 20% of the total lipid composition. It is essential for the optimal function of numerous enzymes that are involved in mitochondrial energy metabolism (Wikipedia). Cardiolipin biosynthesis occurs mainly in the mitochondria, but there also exists an alternative synthesis route for CDP-diacylglycerol that takes place in the endoplasmic reticulum. This second route may supplement this pathway. All membrane-localized enzymes are coloured dark green in the image. First, dihydroxyacetone phosphate (or glycerone phosphate) from glycolysis is used by the cytosolic enzyme glycerol-3-phosphate dehydrogenase [NAD(+)] to synthesize sn-glycerol 3-phosphate. Second, the mitochondrial outer membrane enzyme glycerol-3-phosphate acyltransferase esterifies an acyl-group to the sn-1 position of sn-glycerol 3-phosphate to form 1-acyl-sn-glycerol 3-phosphate (lysophosphatidic acid or LPA). Third, the enzyme 1-acyl-sn-glycerol-3-phosphate acyltransferase converts LPA into phosphatidic acid (PA or 1,2-diacyl-sn-glycerol 3-phosphate) by esterifying an acyl-group to the sn-2 position of the glycerol backbone. PA is then transferred to the inner mitochondrial membrane to continue cardiolipin synthesis. Fourth, magnesium-dependent phosphatidate cytidylyltransferase catalyzes the conversion of PA into CDP-diacylglycerol. Fifth, CDP-diacylglycerol--glycerol-3-phosphate 3-phosphatidyltransferase synthesizes phosphatidylglycerophosphate (PGP). Sixth, phosphatidylglycerophosphatase and protein-tyrosine phosphatase dephosphorylates PGP to form phosphatidylglycerol (PG). Last, cardiolipin synthase catalyzes the synthesis of cardiolipin by transferring a phosphatidyl group from a second CDP-diacylglycerol to PG. It requires a divalent metal cation cofactor.

References
PMID 16678169, PMID 21173190, PMID 22409430, PMID 18238778, PMID 24549054, PMID 7772607, PMID 14702039, PMID 17974005